gapfilled_cpd00201_c0 (C-CoMP-STC/GEM-mit1002): Vitamin B6 metabolism
Organism: an organism or community that the file does not name
8 reactions and 8 genes.
The model file names no subsystems; reactions are grouped by the subsystem or pathway that their identifiers have in BiGG, VMH, KEGG or MetaCyc, so a group may be only a fragment of its pathway.

reaction | equation | compartment | EC | gene rule | PMID
pyridoxine 5'-phosphate synthase | 1-deoxy-D-xylulose5-phosphate + 3-Amino-2-oxopropyl phosphate => 2 H2O + Phosphate + H+ + Pyridoxine phosphate | cytosol | 2.6.99.2 | 771 | -
Pyridoxine 5-phosphate:oxygen oxidoreductase (deaminating) | O2 + Pyridoxine phosphate => Pyridoxal phosphate + H2O2 | cytosol | 1.4.3.5 | 1672 or 2621 | -
D-erythrose 4-phosphate:NAD+ oxidoreductase | H2O + NAD + D-Erythrose4-phosphate => NADH + 2 H+ + 4-Phosphoerythronate | cytosol | 1.2.1.72 | 840 | -
4-phospho-D-erythronate:NAD+ 2-oxidoreductase | NAD + 4-Phosphoerythronate <=> NADH + H+ + 2-Oxo-3-hydroxy-4-phosphobutanoate | cytosol | 1.1.1.290 | 2447 | -
O-Phospho-4-hydroxy-L-threonine:2-oxoglutarate aminotransferase | 2-Oxoglutarate + 4-(Phosphonooxy)-threonine <=> L-Glutamate + 2-Oxo-3-hydroxy-4-phosphobutanoate | cytosol | 2.6.1.52 | 2107 | -
Pyridoxamine-5'-phosphate:oxygen oxidoreductase (deaminating) | H2O + O2 + Pyridoxamine phosphate => NH3 + Pyridoxal phosphate + H2O2 | cytosol | 1.4.3.5 | 1672 or 2621 | -
NAD-dependent threonine 4-phosphate dehydrogenase | NAD + 4-(Phosphonooxy)-threonine <=> NADH + H+ + 2-Amino-3-oxo-4-phosphonooxybutyrate | cytosol | 1.1.1.262 | 762 | -
O-Phospho-4-hydroxy-L-threonine phospho-lyase (adding water) | H2O + 4-(Phosphonooxy)-threonine => Phosphate + 4-Hydroxy-L-threonine | cytosol | 4.2.3.1 | 2980 | -

Genes: 771, 840, 1672, 2621, 762, 2447, 2980, 2107